One subsystem of GCA_036503815.1 (dienerlab/2026_strain_course), a genome-scale metabolic model of an organism or community that the file does not name: 4 reactions and 9 genes.

reaction | equation | compartment | EC | gene rule | PMID
3-aminopropanal:NAD+ oxidoreductase | 2 H+ + NADH + beta-Alanine <-> H2O + NAD + 3-Aminopropanal | cytosol | 1.2.1.3 | AP027764_1_1132 or AP027764_1_131 or AP027764_1_2346 or AP027764_1_2454 or AP027764_1_2478 or AP027764_1_2542 or AP027764_1_2605 or AP027764_1_3505 | -
4-aminobutanal:NAD+ 1-oxidoreductase | H2O + NAD + 4-Aminobutanal -> 2 H+ + NADH + GABA | cytosol | 1.2.1.3 | AP027764_1_1132 or AP027764_1_131 or AP027764_1_2346 or AP027764_1_2454 or AP027764_1_2478 or AP027764_1_2542 or AP027764_1_2605 or AP027764_1_3505 | -
rxn05118 | 4-Aminobutanal <-> H2O + 1-Pyrroline | cytosol | 2.6.1.82 | AP027764_1_691 | -
1-pyrroline dehydrogenase | 2 H2O + NAD + 1-Pyrroline -> 2 H+ + NADH + GABA | cytosol | 1.2.1.19 | AP027764_1_1132 or AP027764_1_131 or AP027764_1_2346 or AP027764_1_2454 or AP027764_1_2478 or AP027764_1_2542 or AP027764_1_3505 | -

Genes: AP027764_1_1132, AP027764_1_131, AP027764_1_2346, AP027764_1_2454, AP027764_1_2478, AP027764_1_2542, AP027764_1_2605, AP027764_1_3505, AP027764_1_691

Subsystem: putrescine degradation IV